D-Alanine metabolism in Streptococcus pyogenes STAB901
Subsystem of 1440772.3 (emmamglass/PATHGENN), a genome-scale metabolic model of Streptococcus pyogenes STAB901. It holds 3 reactions and 5 genes.
The model file names no subsystems; reactions are grouped by the subsystem or pathway that their identifiers have in BiGG, VMH, KEGG or MetaCyc, so a group may be only a fragment of its pathway.
Gene identifiers with a prefix, such as spy:SPy_1802, appear to be sequence matches in KEGG and can belong to other species.

1. ALAR, EC 5.1.1.1
   L-Alanine <-> D-Alanine  (cytosol)
   Genes: spy:SPy_1802

2. ALAALAr, EC 6.3.2.4
   2 D-Alanine + ATP -> Ala-Ala + ADP + Phosphate + H+  (cytosol)
   Genes: spy:SPy_1421 or spg:SpyM3_1084

3. D-Alanine:poly(ribitol phosphate) ligase (AMP-forming), EC 6.1.1.13
   (Ribitol phosphate)n + ATP + D-Alanine <-> O-D-Alanyl-poly(ribitol phosphate) + PPi + AMP + H+  (cytosol)
   Genes: spy:SPy_1312 or spy:SPy_1310